1549858.0 (lanl/friendlyNets): Citrate cycle (TCA cycle)
Organism: Sphingomonas taxi
10 reactions and 9 genes.
The model file names no subsystems; reactions are grouped by the subsystem or pathway that their identifiers have in BiGG, VMH, KEGG or MetaCyc, so a group may be only a fragment of its pathway.

- NAD + L-Malate <=> NADH + Oxaloacetate + H+ in the cytosol. (S)-malate:NAD+ oxidoreductase (EC 1.1.1.299, 1.1.1.37), encoded by AIT07965.1.
- H2O + Acetyl-CoA + Oxaloacetate => CoA + H+ + Citrate in the cytosol. acetyl-CoA:oxaloacetate C-acetyltransferase (thioester-hydrolysing) (EC 2.3.3.1, 2.3.3.16, 2.3.3.3), encoded by AIT05853.1.
- Citrate <=> H2O + cis-Aconitate in the cytosol. citrate hydro-lyase (cis-aconitate-forming) (EC 4.2.1.3, 4.2.1.4), encoded by AIT06003.1.
- Isocitrate <=> cis-Aconitate + H2O in the cytosol. isocitrate hydro-lyase (cis-aconitate-forming) (EC 4.2.1.3), encoded by AIT06003.1.
- ATP + CoA + Succinate => Succinyl-CoA + ADP + Phosphate in the cytosol. Succinate:CoA ligase (ADP-forming) (EC 6.2.1.5), encoded by AIT05624.1 and AIT07223.1.
- L-Malate <=> H2O + Fumarate in the cytosol. (S)-malate hydro-lyase (fumarate-forming) (EC 4.2.1.2), encoded by AIT07020.1 or AIT06769.1.
- NADP + Isocitrate <=> NADPH + H+ + Oxalosuccinate in the cytosol. Isocitrate:NADP+ oxidoreductase (decarboxylating) (EC 1.1.1.42), encoded by AIT05736.1.
- Oxalosuccinate + H+ => 2-Oxoglutarate + CO2 in the cytosol. oxalosuccinate carboxy-lyase (2-oxoglutarate-forming) (EC 1.1.1.42, 4.1.1.-), encoded by AIT05736.1.
- 2-Oxoglutarate + TPP + H+ => CO2 + 3-Carboxy-1-hydroxypropyl-ThPP in the cytosol. 2-Oxoglutarate:Thiamin diphosphate 2-oxidoreductase(decarboxylating (EC 1.2.4.2), encoded by AIT05623.1.
- 3-Carboxy-1-hydroxypropyl-ThPP + Lipoamide <=> S-Succinyldihydrolipoamide + TPP in the cytosol. 3-Carboxy-1-hydroxypropyl-ThPP:lipoamde (EC 1.2.4.2), encoded by AIT05623.1.

Genes: AIT05736.1, AIT05623.1, AIT07965.1, AIT05624.1, AIT07223.1, AIT07020.1, AIT06769.1, AIT06003.1, AIT05853.1